Model Exported from COBRA Toolbox (emilpaulitz/PCM): guanosine nucleotides less thanigreater thande novoless than/igreater than biosynthesis
Organism: an organism or community that the file does not name
6 reactions and 8 genes.

1. GDPKIN-RXN:NIL, EC 2.7.4.6
   0.1 aATP + 0.9 ATP + 0.8 aGDP + 0.2 GDP <=> 0.9 GTP + 0.8 ADP + 0.6 H+ + 0.1 aGTP + 0.2 aADP  (light_Mitochondrion)
   Genes: COBRAProtein75 or COBRAProtein74 or COBRAProtein77 or COBRAProtein78 or COBRAProtein73 or COBRAProtein71 or COBRAProtein76 or COBRAProtein72

2. GDPKIN-RXN:NIL, EC 2.7.4.6
   0.1 aATP + 0.9 ATP + 0.8 aGDP + 0.2 GDP <=> 0.9 GTP + 0.8 ADP + 0.6 H+ + 0.1 aGTP + 0.2 aADP  (dark_Mitochondrion)
   Genes: COBRAProtein75 or COBRAProtein74 or COBRAProtein77 or COBRAProtein78 or COBRAProtein73 or COBRAProtein71 or COBRAProtein76 or COBRAProtein72

3. GDPKIN-RXN:NIL, EC 2.7.4.6
   0.1 aATP + 0.9 ATP + 0.2 GDP + 0.8 aGDP <=> 0.8 ADP + 0.9 GTP + 0.6 H+ + 0.1 aGTP + 0.2 aADP  (dark_Plastid)
   Genes: COBRAProtein75 or COBRAProtein74 or COBRAProtein77 or COBRAProtein78 or COBRAProtein73 or COBRAProtein71 or COBRAProtein76 or COBRAProtein72

4. GDPKIN-RXN:NIL, EC 2.7.4.6
   0.1 aATP + 0.9 ATP + 0.2 GDP + 0.8 aGDP <=> 0.8 ADP + 0.9 GTP + 0.6 H+ + 0.1 aGTP + 0.2 aADP  (light_Plastid)
   Genes: COBRAProtein75 or COBRAProtein74 or COBRAProtein77 or COBRAProtein78 or COBRAProtein73 or COBRAProtein71 or COBRAProtein76 or COBRAProtein72

5. GDPKIN-RXN:NIL, EC 2.7.4.6
   0.5 GDP + 0.65 ATP + 0.5 aGDP + 0.35 aATP <=> 0.35 aGTP + 0.5 aADP + 0.65 GTP + 0.5 ADP  (light_Cytoplasm)
   Genes: COBRAProtein75 or COBRAProtein74 or COBRAProtein77 or COBRAProtein78 or COBRAProtein73 or COBRAProtein71 or COBRAProtein76 or COBRAProtein72

6. GDPKIN-RXN:NIL, EC 2.7.4.6
   0.5 GDP + 0.65 ATP + 0.5 aGDP + 0.35 aATP <=> 0.35 aGTP + 0.5 aADP + 0.65 GTP + 0.5 ADP  (dark_Cytoplasm)
   Genes: COBRAProtein75 or COBRAProtein74 or COBRAProtein77 or COBRAProtein78 or COBRAProtein73 or COBRAProtein71 or COBRAProtein76 or COBRAProtein72